Drug metabolism - cytochrome P450 in Atopobium minutum 10063974
Subsystem of 997872.3 (emmamglass/ProbioticsAndWomensHealth), a genome-scale metabolic model of Atopobium minutum 10063974. It holds 4 reactions and 2 genes.
The model file names no subsystems; reactions are grouped by the subsystem or pathway that their identifiers have in BiGG, VMH, KEGG or MetaCyc, so a group may be only a fragment of its pathway.
Identifiers like lli:uc509_1501 are KEGG genes, often of other species, which seem to stand in for this genome's matching genes.

1. 2-phenyl-1,3-propanediol monocarbamate:NAD+ oxidoreductase, EC 1.1.1.1
   2-Phenyl-1,3-propanediol monocarbamate + NAD <=> 3-Carbamoyl-2-phenylpropionaldehyde + NADH + H+  (cytosol)
   Genes: lli:uc509_1501

2. 4-hydroxy-5-phenyltetrahydro-1,3-oxazin-2-one:NAD+ oxidoreductase, EC 1.1.1.1
   4-Hydroxy-5-phenyltetrahydro-1,3-oxazin-2-one + NAD => 5-Phenyl-1,3-oxazinane-2,4-dione + NADH + H+  (cytosol)
   Genes: lli:uc509_1501

3. alcophosphamide:NAD+ oxidoreductase, EC 1.1.1.1
   Aldophosphamide + NADH + H+ <=> Alcophosphamide + NAD  (cytosol)
   Genes: lli:uc509_1501

4. 4-Glutathionyl Cyclophosphamide Hydrolase, EC 2.5.1.18
   GSH + Aldophosphamide <=> 4-Glutathionyl cyclophosphamide + H2O  (cytosol)
   Genes: lit:FPZ52_10200